Cardiolipin Biosynthesis CL(a-13:0/14:0/i-18:0/20:0) (SMP0230833)

Organism: Homo sapiens
Category: Metabolite Pathway / Metabolic

Description
Cardiolipin (CL) is an important component of the inner mitochondrial membrane where it constitutes about 20% of the total lipid composition. It is essential for the optimal function of numerous enzymes that are involved in mitochondrial energy metabolism (Wikipedia). Cardiolipin biosynthesis occurs mainly in the mitochondria, but there also exists an alternative synthesis route for CDP-diacylglycerol that takes place in the endoplasmic reticulum. This second route may supplement this pathway. All membrane-localized enzymes are coloured dark green in the image. First, dihydroxyacetone phosphate (or glycerone phosphate) from glycolysis is used by the cytosolic enzyme glycerol-3-phosphate dehydrogenase [NAD(+)] to synthesize sn-glycerol 3-phosphate. Second, the mitochondrial outer membrane enzyme glycerol-3-phosphate acyltransferase esterifies an acyl-group to the sn-1 position of sn-glycerol 3-phosphate to form 1-acyl-sn-glycerol 3-phosphate (lysophosphatidic acid or LPA). Third, the enzyme 1-acyl-sn-glycerol-3-phosphate acyltransferase converts LPA into phosphatidic acid (PA or 1,2-diacyl-sn-glycerol 3-phosphate) by esterifying an acyl-group to the sn-2 position of the glycerol backbone. PA is then transferred to the inner mitochondrial membrane to continue cardiolipin synthesis. Fourth, magnesium-dependent phosphatidate cytidylyltransferase catalyzes the conversion of PA into CDP-diacylglycerol. Fifth, CDP-diacylglycerol--glycerol-3-phosphate 3-phosphatidyltransferase synthesizes phosphatidylglycerophosphate (PGP). Sixth, phosphatidylglycerophosphatase and protein-tyrosine phosphatase dephosphorylates PGP to form phosphatidylglycerol (PG). Last, cardiolipin synthase catalyzes the synthesis of cardiolipin by transferring a phosphatidyl group from a second CDP-diacylglycerol to PG. It requires a divalent metal cation cofactor.

Reactions among these elements
1. Dihydroxyacetone phosphate + NADH => Glycerol 3-phosphate + NAD; catalysed by Glycerol-3-phosphate dehydrogenase [NAD(+)], cytoplasmic (GPD1)
2. Anteisotridecanoyl-CoA + Glycerol 3-phosphate => Coenzyme A + LysoPA(a-13:0/0:0); catalysed by Glycerol-3-phosphate acyltransferase (GPAM)

Proteins
Glycerol-3-phosphate dehydrogenase [NAD(+)], cytoplasmic (GPD1, P21695); 1-Acyl-sn-glycerol-3-phosphate acyltransferase epsilon (AGPAT5, Q9NUQ2); Phosphatidate cytidylyltransferase 2 (CDS2, O95674); CDP-diacylglycerol--glycerol-3-phosphate 3-phosphatidyltransferase, mitochondrial (PGS1, Q32NB8); Phosphatidylglycerophosphatase and protein-tyrosine phosphatase 1 (PTPMT1, Q8WUK0); Cardiolipin synthase (CRLS1, Q9UJA2); Glycerol-3-phosphate acyltransferase

Genes in the diagram
GPAM

Metabolites
Anteisotridecanoyl-CoA; Coenzyme A; Cytidine monophosphate; Cytidine triphosphate; Dihydroxyacetone phosphate; Glycerol 3-phosphate; Hydrogen Ion; LysoPA(a-13:0/0:0); NAD; NADH; PG(16:0/16:0); Phosphate; Pyrophosphate; Tetradecanoyl-CoA ; Water

References
PMID 16678169, PMID 21173190, PMID 22409430, PMID 18238778, PMID 16460752, PMID 24549054, PMID 7772607, PMID 14702039, PMID 17974005